One subsystem of AGORA2 Campylobacter jejuni subsp jejuni 129 258, a genome-scale metabolic model of Campylobacter jejuni subsp jejuni 129 258, version 2.01: 29 reactions and 23 genes.

- chorismate + L-glutamine → 4-amino-4-deoxychorismate + L-glutamate in the cytosol. 4-amino-4-deoxychorismate synthase (EC 2.6.1.85), encoded by 889213.3.238_21.peg or 889213.3.239_22.peg. MetaNetX MNXR30623.
- 4-amino-4-deoxychorismate → 4-Aminobenzoate + proton + Pyruvate in the cytosol. 4-aminobenzoate synthase (EC 4.1.3.38), encoded by 889213.3.239_22.peg. MetaNetX MNXR467.
- 2-Amino-4-hydroxy-6-hydroxymethyl-7,8-dihydropteridine + 4-Aminobenzoate → Dihydropteroate + Water in the cytosol. dihydropteroate synthase (EC 2.5.1.15), encoded by (CJE1_RS06350 or WP_002855124.1) or WP_002869167.1. MetaNetX MNXR1587.
- ATP + Dihydropteroate + L-glutamate → ADP + 7,8-Dihydrofolate + proton + hydrogenphosphate in the cytosol. dihydrofolate synthase (EC 6.3.2.12), encoded by 889213.3.721_11_19.peg. MetaNetX MNXR32670.
- 7,8-Dihydrofolate + Nicotinamide adenine dinucleotide phosphate ⇌ Folate + Nicotinamide adenine dinucleotide phosphate - reduced in the cytosol. dihydrofolate reductase (EC 1.5.1.3), encoded by CJE1_RS06350. MetaNetX MNXR2269.
- 7,8-Dihydrofolate + proton + Nicotinamide adenine dinucleotide phosphate - reduced ⇌ Nicotinamide adenine dinucleotide phosphate + 5,6,7,8-Tetrahydrofolate in the cytosol. Dihydrofolate Reductase (EC 1.5.1.3), encoded by 889213.3.385_16.peg. Rhea 15012; KEGG R00939; MetaNetX MNXR97401.
- 5-formyltetrahydrofolate(2-) + L-glutamate ⇌ proton + N-Formyl-L-glutamate + 5,6,7,8-Tetrahydrofolate in the cytosol. 5-Formyltetrahydrofolate:L-glutamate N-formiminotransferase, encoded by CJE1_RS07790 or WP_002857720.1.
- ATP + L-glutamate + 5,6,7,8-Tetrahydrofolate → ADP + proton + hydrogenphosphate + Tetrahydrofolyl-[Glu](2) in the cytosol. TetrahydrofolateL-glutamate gamma-ligase (ADP-forming) (EC 6.3.2.17), encoded by 889213.3.721_11_19.peg. MetaNetX MNXR82872.
- 5-Formiminotetrahydrofolate + L-glutamate ⇌ N-Formimidoyl-L-glutamate + proton + 5,6,7,8-Tetrahydrofolate in the cytosol. Glutamate formiminotransferase (EC 2.1.2.5) @ Glutamate formyltransferase, encoded by CJE1_RS07790 or WP_002857720.1. MetaNetX MNXR32839.
- Glycine + Nicotinamide adenine dinucleotide + 5,6,7,8-Tetrahydrofolate → Carbon dioxide + 5,10-Methylenetetrahydrofolate + Nicotinamide adenine dinucleotide - reduced + Ammonium in the cytosol. Glycine Cleavage System (EC 2.1.2.10), encoded by WP_002869059.1 or CJE1_RS04490. MetaNetX MNXR83036.
- 5-Methyltetrahydrofolate + Nicotinamide adenine dinucleotide phosphate ⇌ 2 proton + 5,10-Methylenetetrahydrofolate + Nicotinamide adenine dinucleotide phosphate - reduced in the cytosol. methylenetetrahydrofolate reductase NADPH2 (EC 1.5.1.20), encoded by CJE1_RS06650. MetaNetX MNXR3645.
- 5,10-Methylenetetrahydrofolate + Nicotinamide adenine dinucleotide phosphate ⇌ 5,10-Methenyltetrahydrofolate + Nicotinamide adenine dinucleotide phosphate - reduced in the cytosol. Methylenetetrahydrofolate Dehydrogenase (NADP) (EC 1.5.1.5), encoded by CJE1_RS07135 and CJE1_RS07135. Rhea 22815; KEGG R01220; MetaNetX MNXR101749.
- 5-formyltetrahydrofolate(2-) + proton ⇌ Water + 5,10-Methenyltetrahydrofolate in the cytosol. aminomethyltransferase, encoded by CJE1_RS04490 or WP_002869059.1. MetaNetX MNXR2272.
- Water + 5,10-Methenyltetrahydrofolate ⇌ 10-Formyltetrahydrofolate + proton in the cytosol. Methenyltetrahydrofolate Cyclohydrolase (EC 3.5.4.9), encoded by CJE1_RS07135 and CJE1_RS07135. Rhea 23703; KEGG R01655; MetaNetX MNXR101748.
- 10-Formyltetrahydrofolate + ATP + 4 L-glutamate → 10-formyltetrahydrofolate-[Glu](5) + ADP + 3 Water + proton + hydrogenphosphate in the cytosol. Folylpolyglutamate Synthetase (10Fthf) (EC 6.3.2.17), encoded by CJE1_RS04695 and CJE1_RS04695. MetaNetX MNXR81305.
- 10-Formyltetrahydrofolate + Water → Formate + proton + 5,6,7,8-Tetrahydrofolate in the cytosol. formyltetrahydrofolate deformylase (EC 3.5.1.10), encoded by CJE1_RS02945 or WP_002857007.1. MetaNetX MNXR2317.
- ATP + 7,8-Dihydrofolate + Formate ⇌ 10-Formyldihydrofolate + ADP + hydrogenphosphate in the cytosol. Formate:dihydrofolate ligase (ADP-forming), encoded by WP_002779268.1.
- N2-Formyl-N1-(5-phospho-D-ribosyl)glycinamide + 2 proton + 5,6,7,8-Tetrahydrofolate ⇌ N1-(5-Phospho-D-ribosyl)glycinamide + Water + 5,10-Methenyltetrahydrofolate in the cytosol. rxn03005, encoded by WP_002869059.1 or CJE1_RS04490.
- 2-Amino-4-hydroxy-6-hydroxymethyl-7,8-dihydropteridine diphosphate + 4-Aminobenzoate → Dihydropteroate + Diphosphate in the cytosol. dihydropteroate synthase (EC 2.5.1.15), encoded by 889213.3.385_16.peg. MetaNetX MNXR69004.
- meso-2,6-Diaminoheptanedioate + Water + Nicotinamide adenine dinucleotide phosphate ⇌ proton + L-2-Amino-6-oxopimelate + Nicotinamide adenine dinucleotide phosphate - reduced + Ammonium in the cytosol. Meso-diaminopimelate D-dehydrogenase (EC 1.4.1.16), encoded by 889213.3.53.peg. MetaNetX MNXR93769.
- 7,8-dihydroneopterin 3-triphosphate(4-) + Water → Dihydroneopterin monophosphate + proton + Diphosphate in the cytosol. Dihydroneopterin triphosphate pyrophosphatase (EC 3.6.1.-), no gene assigned. MetaNetX MNXR1717.
- Dihydroneopterin monophosphate + Water → Dihydroneopterin + hydrogenphosphate in the cytosol. Dihydroneopterin monophosphate dephosphorylase (EC 3.6.1.-), no gene assigned. MetaNetX MNXR1716.
- Dihydroneopterin → 2-Amino-4-hydroxy-6-hydroxymethyl-7,8-dihydropteridine + glycolaldehyde in the cytosol. dihydroneopterin aldolase (EC 4.1.2.25), encoded by 889213.3.442_7.peg. MetaNetX MNXR1567.
- 2-Amino-4-hydroxy-6-hydroxymethyl-7,8-dihydropteridine + ATP → 2-Amino-4-hydroxy-6-hydroxymethyl-7,8-dihydropteridine diphosphate + AMP + proton in the cytosol. 2-amino-4-hydroxy-6-hydroxymethyldihydropteridine diphosphokinase (EC 2.7.6.3), encoded by 889213.3.135.peg. MetaNetX MNXR55638.
- 5-formyltetrahydrofolate(2-) + ATP → ADP + 5,10-Methenyltetrahydrofolate + hydrogenphosphate in the cytosol. 5-Formethyltetrahydrofolate Cyclo-Ligase (EC 6.3.3.2), encoded by CJE1_RS06680 or WP_002860439.1. Rhea 10491; KEGG R02301; MetaNetX MNXR99668.
- GTP + Water → Formamidopyrimidine nucleoside triphosphate in the cytosol. GTP 7, 8-8, 9-Dihydrolase (EC 3.5.4.16), encoded by CJE1_RS04455. MetaNetX MNXR2834.
- Formamidopyrimidine nucleoside triphosphate + Water → 2,5-Diaminopyrimidine nucleoside triphosphate + Formate + proton in the cytosol. Formamidopyrimidine Nucleoside Triphosphate 7, 8-8, 9-Dihydrolase (EC 3.5.4.16), encoded by CJE1_RS04455. MetaNetX MNXR85297.
- 2,5-Diaminopyrimidine nucleoside triphosphate → 2,5-Diamino-6-(5-triphosphoryl-3,4-trihydroxy-2-oxopentyl)- amino-4-oxopyrimidine in the cytosol. GTP 7, 8-8, 9-Dihydrolase (EC 3.5.4.16), encoded by CJE1_RS04455. MetaNetX MNXR74388.
- 7,8-dihydroneopterin 3-triphosphate(4-) + Water → 2,5-Diamino-6-(5-triphosphoryl-3,4-trihydroxy-2-oxopentyl)- amino-4-oxopyrimidine in the cytosol. 2-Amino-4-Hydroxy-6- (Erythro-1, 2, 3-Trihydroxypropyl) Dihydropteridine Triphosphate 7, 8-8, 9-Dihydrolase (EC 3.5.4.16), encoded by CJE1_RS04455. MetaNetX MNXR74304.

Genes: CJE1_RS07790, WP_002857720.1, 889213.3.239_22.peg, 889213.3.238_21.peg, 889213.3.53.peg, CJE1_RS06350, 889213.3.385_16.peg, 889213.3.721_11_19.peg, 889213.3.442_7.peg, WP_002855124.1, WP_002869167.1, WP_002779268.1, CJE1_RS04490, WP_002869059.1, CJE1_RS04695, CJE1_RS06680, WP_002860439.1, CJE1_RS02945, WP_002857007.1, 889213.3.135.peg, CJE1_RS06650, CJE1_RS07135, CJE1_RS04455

Subsystem: Folate metabolism